# Biosynthesis of cofactors - Acetoanaerobium noterae
KEGG pathway anot01240
Organism: Acetoanaerobium noterae (Prokaryotes > Bacteria > Clostridia > Acetoanaerobium)
Projected from a reference pathway through KEGG orthologs, so not all of it need apply to this organism.
Only part of this genome's gene assignments is listed here.
Class: Pathway map

Cobalamin biosynthesis, anaerobic, uroporphyrinogen III => sirohydrochlorin => cobyrinate a,c-diamide (module M00924, partly present)
1. Uroporphyrinogen III => Precorrin 2. 2 S-Adenosyl-L-methionine + Uroporphyrinogen III <=> 2 S-Adenosyl-L-homocysteine + Precorrin 2 (R03194, EC 2.1.1.107). Catalysed by uroporphyrinogen III methyltransferase / synthase: cysG (ANDSL2_09970).
2. Precorrin 2 => Sirohydrochlorin. Reaction R03947.
3. Sirohydrochlorin => Cobalt-sirohydrochlorin. Sirohydrochlorin + Cobalt ion <=> Cobalt-sirohydrochlorin + 2 H+ (R05807, EC 4.99.1.3). Catalysed by sirohydrochlorin cobaltochelatase: cbiK (ANDSL2_02560).
4. Cobalt-sirohydrochlorin => Cobalt-factor III. Cobalt-sirohydrochlorin + S-Adenosyl-L-methionine <=> Cobalt-factor III + S-Adenosyl-L-homocysteine (R05808, EC 2.1.1.151). Catalysed by precorrin-2/cobalt-factor-2 C20-methyltransferase: cbiL (ANDSL2_09890).
5. Cobalt-factor III => Cobalt-precorrin 4. S-Adenosyl-L-methionine + Cobalt-factor III + Reduced acceptor <=> S-Adenosyl-L-homocysteine + Cobalt-precorrin 4 + Acceptor (R11580, EC 2.1.1.272). Catalysed by precorrin-3B C17-methyltransferase / cobalt-factor III methyltransferase: cbiH (ANDSL2_09920).
6. Cobalt-precorrin 4 => Cobalt-precorrin 5A. Cobalt-precorrin 4 + S-Adenosyl-L-methionine <=> Cobalt-precorrin 5A + S-Adenosyl-L-homocysteine (R05810, EC 2.1.1.271). Catalysed by precorrin-4/cobalt-precorrin-4 C11-methyltransferase: cbiF (ANDSL2_09900).
7. Cobalt-precorrin 5A => Cobalt-precorrin 5B. Reaction R07772.
8. Cobalt-precorrin 5B => Cobalt-precorrin 6. Cobalt-precorrin 5B + S-Adenosyl-L-methionine <=> Cobalt-precorrin 6 + S-Adenosyl-L-homocysteine (R07773, EC 2.1.1.195). Catalysed by cobalt-precorrin-5B (C1)-methyltransferase: cbiD (ANDSL2_09860).
9. Cobalt-precorrin 6 => Cobalt-dihydro-precorrin 6. Cobalt-precorrin 6 + NADH + H+ <=> Cobalt-dihydro-precorrin 6 + NAD+ (R05812, EC 1.3.1.106). Catalysed by precorrin-6A/cobalt-precorrin-6A reductase: cbiJ (ANDSL2_09930).
10. Cobalt-dihydro-precorrin 6 => Cobalt-precorrin 7. Reaction R07774.
11. Cobalt-precorrin 7 => Cobalt-precorrin 8. Reaction R07775.
12. Cobalt-precorrin 8 => Cobyrinate. Reaction R05814.
13. Cobyrinate => Cob(II)yrinate a,c diamide. Cobyrinate + 2 L-Glutamine + 2 ATP + 2 H2O <=> Cob(II)yrinate a,c diamide + 2 L-Glutamate + 2 ADP + 2 Orthophosphate (R05815, EC 6.3.5.11). Catalysed by cobyrinic acid a,c-diamide synthase: cbiA (ANDSL2_09800).

Cobalamin biosynthesis, aerobic, uroporphyrinogen III => precorrin 2 => cobyrinate a,c-diamide (module M00925, partly present)
1. Uroporphyrinogen III => Precorrin 2. Reaction R03194 (cysG), as in step 1 of module M00924.
2. Precorrin 2 => Precorrin 3A. S-Adenosyl-L-methionine + Precorrin 2 <=> S-Adenosyl-L-homocysteine + Precorrin 3A + H+ (R03948, EC 2.1.1.130). Catalysed by precorrin-2/cobalt-factor-2 C20-methyltransferase: cbiL.
3. Precorrin 3A => Precorrin 3B. Reaction R05217.
4. Precorrin 3B => Precorrin 4. S-Adenosyl-L-methionine + Precorrin 3B <=> S-Adenosyl-L-homocysteine + Precorrin 4 (R05180, EC 2.1.1.131). Catalysed by precorrin-3B C17-methyltransferase / cobalt-factor III methyltransferase: cbiH.
5. Precorrin 4 => Precorrin 5. S-Adenosyl-L-methionine + Precorrin 4 <=> S-Adenosyl-L-homocysteine + Precorrin 5 (R05181, EC 2.1.1.133). Catalysed by precorrin-4/cobalt-precorrin-4 C11-methyltransferase: cbiF.
6. Precorrin 5 => Precorrin 6X. Reaction R05219.
7. Precorrin 6X => Precorrin 6Y. Precorrin 6Y + NADP+ <=> Precorrin 6X + NADPH + H+ (R05150, EC 1.3.1.54). Catalysed by precorrin-6A/cobalt-precorrin-6A reductase: cbiJ.
8. Precorrin 6Y => Precorrin 8X. Reaction R05149.
9. Precorrin 8X => Hydrogenobyrinate. Reaction R05177.
10. Hydrogenobyrinate => Hydrogenobyrinate a,c diamide. Hydrogenobyrinate + 2 L-Glutamine + 2 ATP + 2 H2O <=> Hydrogenobyrinate a,c diamide + 2 Orthophosphate + 2 L-Glutamate + 2 ADP (R05224, EC 6.3.5.9). Catalysed by cobyrinic acid a,c-diamide synthase: cbiA.
11. Hydrogenobyrinate a,c diamide => Cob(II)yrinate a,c diamide. Reaction R05227.

De novo pyrimidine biosynthesis, glutamine (+ PRPP) => UMP (module M00051, partly present)
1. L-Glutamine => Carbamoyl phosphate. 2 ATP + L-Glutamine + HCO3- + H2O <=> 2 ADP + Orthophosphate + L-Glutamate + Carbamoyl phosphate (R00575, EC 6.3.5.5). Catalysed by carbamoyl-phosphate synthase large subunit: carB_2 (ANDSL2_23850); carbamoyl-phosphate synthase small subunit: carA (ANDSL2_23840).
2. Carbamoyl phosphate => N-Carbamoyl-L-aspartate. Reaction R01397.
3. N-Carbamoyl-L-aspartate => (S)-Dihydroorotate. (S)-Dihydroorotate + H2O <=> N-Carbamoyl-L-aspartate (R01993, EC 3.5.2.3). Catalysed by dihydroorotase: pyrC (ANDSL2_02620).
4. (S)-Dihydroorotate => Orotate. (S)-Dihydroorotate + NAD+ <=> Orotate + H+ + NADH (R01869, EC 1.3.1.14). Catalysed by dihydroorotate dehydrogenase electron transfer subunit: pyrK (ANDSL2_02640); dihydroorotate dehydrogenase (NAD+) catalytic subunit: pyrD (ANDSL2_02650).
5. Orotate + 5-Phospho-alpha-D-ribose 1-diphosphate => Orotidine 5'-phosphate. Orotidine 5'-phosphate + Diphosphate <=> Orotate + 5-Phospho-alpha-D-ribose 1-diphosphate (R01870, EC 2.4.2.10). Catalysed by orotate phosphoribosyltransferase: pyrE (ANDSL2_02660).
6. Orotidine 5'-phosphate => UMP. Orotidine 5'-phosphate <=> UMP + CO2 (R00965, EC 4.1.1.23). Catalysed by orotidine-5'-phosphate decarboxylase: pyrF (ANDSL2_02630).

Siroheme biosynthesis, glutamyl-tRNA => siroheme (module M00846, partly present)
1. L-Glutamyl-tRNA(Glu) => (S)-4-Amino-5-oxopentanoate. L-Glutamyl-tRNA(Glu) + NADPH + H+ <=> (S)-4-Amino-5-oxopentanoate + tRNA(Glu) + NADP+ (R04109, EC 1.2.1.70). Catalysed by glutamyl-tRNA reductase: hemA (ANDSL2_09940).
2. (S)-4-Amino-5-oxopentanoate => 5-Aminolevulinate. Reaction R02272.
3. 5-Aminolevulinate => Porphobilinogen. 2 5-Aminolevulinate <=> Porphobilinogen + 2 H2O (R00036, EC 4.2.1.24). Catalysed by porphobilinogen synthase: hemB (ANDSL2_09980).
4. Porphobilinogen => Hydroxymethylbilane. 4 Porphobilinogen + H2O <=> Hydroxymethylbilane + 4 Ammonia (R00084, EC 2.5.1.61). Catalysed by hydroxymethylbilane synthase: hemC (ANDSL2_09960).
5. Hydroxymethylbilane => Uroporphyrinogen III. Hydroxymethylbilane <=> Uroporphyrinogen III + H2O (R03165, EC 4.2.1.75). Catalysed by uroporphyrinogen III methyltransferase / synthase: cysG.
6. Uroporphyrinogen III => Precorrin 2. Reaction R03194 (cysG), as in step 1 of module M00924.
7. Precorrin 2 => Sirohydrochlorin. Reaction R03947.
8. Sirohydrochlorin => Siroheme. Reaction R02864.

C1-unit interconversion, prokaryotes (module M00140, partly present)
1. Tetrahydrofolate => 5,10-Methylenetetrahydrofolate. Reaction R00945.
2. 5,10-Methylenetetrahydrofolate <=> 5,10-Methenyltetrahydrofolate. 5,10-Methylenetetrahydrofolate + NADP+ <=> 5,10-Methenyltetrahydrofolate + NADPH (R01220, EC 1.5.1.5). Catalysed by methylenetetrahydrofolate dehydrogenase (NADP+) / methenyltetrahydrofolate cyclohydrolase: folD (ANDSL2_05300).
3. 5,10-Methenyltetrahydrofolate <=> 10-Formyltetrahydrofolate. 5,10-Methenyltetrahydrofolate + H2O <=> 10-Formyltetrahydrofolate + H+ (R01655, EC 3.5.4.9). Catalysed by methylenetetrahydrofolate dehydrogenase (NADP+) / methenyltetrahydrofolate cyclohydrolase: folD; methenyltetrahydrofolate cyclohydrolase: fchA_1 (ANDSL2_11580), fchA_2 (ANDSL2_12530).
4. 10-Formyltetrahydrofolate => Tetrahydrofolate. Tetrahydrofolate + Formate + ATP <=> ADP + Orthophosphate + 10-Formyltetrahydrofolate (R00943, EC 6.3.4.3). Catalysed by formate--tetrahydrofolate ligase: fhs (ANDSL2_11570).

NAD biosynthesis, aspartate => quinolinate => NAD (module M00115, partly present)
1. L-Aspartate => Iminoaspartate. Reaction R00481 or R07410 or R07407.
2. Iminoaspartate => Quinolinate. Quinolinate + 2 H2O + Orthophosphate <=> Iminoaspartate + Glycerone phosphate (R04292, EC 2.5.1.72). Catalysed by quinolinate synthase: nadA (ANDSL2_17770).
3. Quinolinate => Nicotinate D-ribonucleotide. Reaction R03348.
4. Nicotinate D-ribonucleotide => Deamino-NAD+. ATP + Nicotinate D-ribonucleotide <=> Diphosphate + Deamino-NAD+ (R03005, EC 2.7.7.18). Catalysed by nicotinate-nucleotide adenylyltransferase: nadD_1 (ANDSL2_13400).
5. Deamino-NAD+ => NAD+. ATP + Deamino-NAD+ + Ammonia <=> AMP + Diphosphate + NAD+ (R00189, EC 6.3.1.5). Catalysed by NAD+ synthase: nadE_1 (ANDSL2_12930), nadE_2 (ANDSL2_24440).

Adenine ribonucleotide biosynthesis, IMP => ADP,ATP (module M00049, partly present)
1. IMP => N6-(1,2-Dicarboxyethyl)-AMP. GTP + IMP + L-Aspartate <=> GDP + Orthophosphate + N6-(1,2-Dicarboxyethyl)-AMP (R01135, EC 6.3.4.4). Catalysed by adenylosuccinate synthase: purA (ANDSL2_25070).
2. N6-(1,2-Dicarboxyethyl)-AMP => AMP. N6-(1,2-Dicarboxyethyl)-AMP <=> Fumarate + AMP (R01083, EC 4.3.2.2). Catalysed by adenylosuccinate lyase: purB (ANDSL2_12450).
3. AMP => ADP. Reaction R00127 or R00333.
4. ADP => ATP. Reaction R00331.

Further reactions
L-Glutamate => L-Glutamyl-tRNA(Glu). tRNA(Glu) + L-Glutamate + ATP <=> L-Glutamyl-tRNA(Glu) + Diphosphate + AMP (R05578, EC 6.1.1.24). Catalysed by nondiscriminating glutamyl-tRNA synthetase: gltX (ANDSL2_21860).
Malonyl-[acp] methyl ester => 3-Ketoglutaryl-[acp] methyl ester. Malonyl-[acp] methyl ester + Malonyl-[acyl-carrier protein] <=> 3-Ketoglutaryl-[acp] methyl ester + CO2 + Acyl-carrier protein (R10115, EC 2.3.1.179). Catalysed by 3-oxoacyl-[acyl-carrier-protein] synthase II: fabF (ANDSL2_08980).
Glutaryl-[acp] methyl ester => 3-Ketopimeloyl-[acp] methyl ester. Glutaryl-[acp] methyl ester + Malonyl-[acyl-carrier protein] <=> 3-Ketopimeloyl-[acp] methyl ester + CO2 + Acyl-carrier protein (R10119, EC 2.3.1.179). Catalysed by 3-oxoacyl-[acyl-carrier-protein] synthase II: fabF.
GTP => 2,5-Diamino-6-(5-phospho-D-ribosylamino)pyrimidin-4(3H)-one. GTP + 4 H2O <=> Formate + 2,5-Diamino-6-(5-phospho-D-ribosylamino)pyrimidin-4(3H)-one + 2 Orthophosphate (R00425, EC 3.5.4.25). Catalysed by 3,4-dihydroxy 2-butanone 4-phosphate synthase / GTP cyclohydrolase II: ribBA (ANDSL2_03790).
D-Ribulose 5-phosphate => L-3,4-Dihydroxybutan-2-one 4-phosphate. D-Ribulose 5-phosphate <=> L-3,4-Dihydroxybutan-2-one 4-phosphate + Formate (R07281, EC 4.1.99.12). Catalysed by 3,4-dihydroxy 2-butanone 4-phosphate synthase / GTP cyclohydrolase II: ribBA.
5-Amino-6-(1-D-ribitylamino)uracil + L-3,4-Dihydroxybutan-2-one 4-phosphate => 6,7-Dimethyl-8-(D-ribityl)lumazine. 5-Amino-6-(1-D-ribitylamino)uracil + L-3,4-Dihydroxybutan-2-one 4-phosphate <=> 6,7-Dimethyl-8-(D-ribityl)lumazine + 2 H2O + Orthophosphate (R04457, EC 2.5.1.78). Catalysed by 6,7-dimethyl-8-ribityllumazine synthase: ribH (ANDSL2_03800).
6,7-Dimethyl-8-(D-ribityl)lumazine => Riboflavin. 2 6,7-Dimethyl-8-(D-ribityl)lumazine <=> Riboflavin + 5-Amino-6-(1-D-ribitylamino)uracil (R00066, EC 2.5.1.9). Catalysed by riboflavin synthase: ribE (ANDSL2_03780).
Adenylyl-[sulfur-carrier protein] => Thiocarboxy-[sulfur-carrier protein]. [Enzyme]-S-sulfanylcysteine + Adenylyl-[sulfur-carrier protein] + Reduced acceptor <=> AMP + Thiocarboxy-[sulfur-carrier protein] + [Enzyme]-cysteine + Acceptor (R07461, EC 2.8.1.4). Catalysed by tRNA uracil 4-sulfurtransferase: thiI (ANDSL2_14120).
L-Tyrosine => Iminoglycine. L-Tyrosine + S-Adenosyl-L-methionine + Reduced acceptor <=> Iminoglycine + 4-Cresol + 5'-Deoxyadenosine + L-Methionine + Acceptor (R10246, EC 4.1.99.19). Catalysed by 2-iminoacetate synthase: bioB (ANDSL2_08450).
Cob(II)yrinate a,c diamide => Adenosyl cobyrinate a,c diamide. 2 ATP + 2 Cob(II)yrinate a,c diamide + [Reduced NADPH---hemoprotein reductase] <=> 2 Triphosphate + 2 Adenosyl cobyrinate a,c diamide + [Oxidized NADPH---hemoprotein reductase] (R12184, EC 2.5.1.17). Catalysed by cob(I)alamin adenosyltransferase: yvqK (ANDSL2_18930); cob(I)alamin adenosyltransferase: cobO (ANDSL2_09750).
Adenosyl cobyrinate a,c diamide => Adenosyl cobyrinate hexaamide. Adenosyl cobyrinate a,c diamide + 4 L-Glutamine + 4 ATP + 4 H2O <=> Adenosyl cobyrinate hexaamide + 4 L-Glutamate + 4 Orthophosphate + 4 ADP (R05225, EC 6.3.5.10). Catalysed by adenosylcobyric acid synthase: cobQ (ANDSL2_09530).
Adenosyl cobinamide => Adenosyl cobinamide phosphate. Adenosyl cobinamide + ATP <=> Adenosyl cobinamide phosphate + ADP (R05221, EC 2.7.1.156). Catalysed by adenosylcobinamide kinase / adenosylcobinamide-phosphate guanylyltransferase: cobU (ANDSL2_10970).
Adenosyl cobinamide => Adenosyl cobinamide phosphate. Adenosyl cobinamide + GTP <=> Adenosyl cobinamide phosphate + GDP (R06558, EC 2.7.1.156). Catalysed by adenosylcobinamide kinase / adenosylcobinamide-phosphate guanylyltransferase: cobU.
Adenosyl cobinamide phosphate => Adenosine-GDP-cobinamide. Adenosyl cobinamide phosphate + GTP <=> Adenosine-GDP-cobinamide + Diphosphate (R05222, EC 2.7.7.62). Catalysed by adenosylcobinamide kinase / adenosylcobinamide-phosphate guanylyltransferase: cobU.
7,8-Dihydroneopterin => 6-(Hydroxymethyl)-7,8-dihydropterin. 7,8-Dihydroneopterin <=> Glycolaldehyde + 6-(Hydroxymethyl)-7,8-dihydropterin (R03504, EC 4.1.2.25). Catalysed by 7,8-dihydroneopterin aldolase/epimerase/oxygenase: folB (ANDSL2_17340).
6-(Hydroxymethyl)-7,8-dihydropterin => Dihydropteroate. 6-(Hydroxymethyl)-7,8-dihydropterin + 4-Aminobenzoate <=> Dihydropteroate + H2O (R03066, EC 2.5.1.15). Catalysed by dihydropteroate synthase: folP (ANDSL2_17350).
6-Hydroxymethyl-7,8-dihydropterin diphosphate => Dihydropteroate. 6-Hydroxymethyl-7,8-dihydropterin diphosphate + 4-Aminobenzoate <=> Diphosphate + Dihydropteroate (R03067, EC 2.5.1.15). Catalysed by dihydropteroate synthase: folP.
Pantetheine 4'-phosphate => Dephospho-CoA. ATP + Pantetheine 4'-phosphate <=> Diphosphate + Dephospho-CoA (R03035, EC 2.7.7.3). Catalysed by pantetheine-phosphate adenylyltransferase: coaD (ANDSL2_18140).
Thiamine => Thiamin diphosphate. ATP + Thiamine <=> AMP + Thiamin diphosphate (R00619, EC 2.7.6.2). Catalysed by thiamine pyrophosphokinase: thiN (ANDSL2_18200).
GTP => (8S)-3',8-Cyclo-7,8-dihydroguanosine 5'-triphosphate. GTP + S-Adenosyl-L-methionine + Reduced acceptor <=> (8S)-3',8-Cyclo-7,8-dihydroguanosine 5'-triphosphate + 5'-Deoxyadenosine + L-Methionine + Acceptor (R09394, EC 4.1.99.22). Catalysed by GTP 3',8-cyclase: moaA_2 (ANDSL2_16330).
(8S)-3',8-Cyclo-7,8-dihydroguanosine 5'-triphosphate => Precursor Z. (8S)-3',8-Cyclo-7,8-dihydroguanosine 5'-triphosphate + H2O <=> Precursor Z + Diphosphate (R11372, EC 4.6.1.17). Catalysed by cyclic pyranopterin monophosphate synthase: moaC (ANDSL2_04440).
UMP <=> UDP. ATP + UMP <=> ADP + UDP (R00158, EC 2.7.4.22). Catalysed by uridylate kinase: pyrH (ANDSL2_16790).
D-Ribose 5-phosphate + D-Glyceraldehyde 3-phosphate + L-Glutamine => Pyridoxal phosphate. D-Ribose 5-phosphate + D-Glyceraldehyde 3-phosphate + L-Glutamine <=> Pyridoxal phosphate + L-Glutamate + 3 H2O + Orthophosphate (R10089, EC 4.3.3.6). Catalysed by pyridoxal 5'-phosphate synthase pdxS subunit: pdxS (ANDSL2_00860); pyridoxal 5'-phosphate synthase pdxT subunit: pdxT (ANDSL2_00850).
Chorismate => 4-Amino-4-deoxychorismate. Chorismate + L-Glutamine <=> 4-Amino-4-deoxychorismate + L-Glutamate (R01716, EC 2.6.1.85). Catalysed by para-aminobenzoate synthetase component I: pabB (ANDSL2_17380).
NAD+ => NADP+. ATP + NAD+ <=> ADP + NADP+ (R00104, EC 2.7.1.23). Catalysed by NAD+ kinase: nadK (ANDSL2_19110).
Enzyme N6-(dihydrolipoyl)lysine <=> Enzyme N6-(lipoyl)lysine. Enzyme N6-(dihydrolipoyl)lysine + NAD+ <=> Enzyme N6-(lipoyl)lysine + NADH + H+ (R07618, EC 1.8.1.4). Catalysed by dihydrolipoyl dehydrogenase: pdhD_1 (ANDSL2_03410), lpdA (ANDSL2_11610).
L-Methionine => S-Adenosyl-L-methionine. Orthophosphate + Diphosphate + S-Adenosyl-L-methionine <=> ATP + L-Methionine + H2O (R00177, EC 2.5.1.6). Catalysed by S-adenosylmethionine synthetase: metK (ANDSL2_22910).
Nicotinate => Nicotinate D-ribonucleotide. Nicotinate D-ribonucleotide + Diphosphate + ADP + Orthophosphate <=> Nicotinate + 5-Phospho-alpha-D-ribose 1-diphosphate + ATP + H2O + H+ (R01724, EC 6.3.4.21). Catalysed by nicotinate phosphoribosyltransferase: pncB2 (ANDSL2_04300).
Cob(I)alamin => Cobamide coenzyme. ATP + Cob(I)alamin <=> Triphosphate + Cobamide coenzyme (R01492, EC 2.5.1.17). Catalysed by cob(I)alamin adenosyltransferase: yvqK; cob(I)alamin adenosyltransferase: cobO.
L-Cysteine => [Enzyme]-S-sulfanylcysteine. [Enzyme]-cysteine + L-Cysteine <=> [Enzyme]-S-sulfanylcysteine + L-Alanine (R07460, EC 2.8.1.7). Catalysed by cysteine desulfurase: iscS_1 (ANDSL2_14130), iscS_2 (ANDSL2_14620).

Other genes on the map
sulD (ANDSL2_17330): 2-amino-4-hydroxy-6-hydroxymethyldihydropteridine diphosphokinase [K00950; EC 2.7.6.3]

Modules complete in this genome
Pyridoxal phosphate biosynthesis, R5P + glyceraldehyde-3P + glutamine => pyridoxal-P (M00916)
